AGORA2 Clostridium clostridioforme 90A7: Glycine, serine, alanine, and threonine metabolism
Organism: Clostridium clostridioforme 90A7
19 reactions and 62 genes.

reaction | equation | compartment | EC | gene rule | PMID
ASPKi: aspartate kinase, irreversible | L-aspartate + ATP => 4-Phospho-L-aspartate + ADP | cytosol | - | (HMPREF1082_RS19455 or HMPREF1082_RS02665) or (HMPREF1082_RS13110 or WP_002590718.1) | -
ASAD: aspartate-semialdehyde dehydrogenase | L-Aspartate 4-semialdehyde + NADP+ + phosphate <=> 4-Phospho-L-aspartate + H+ + NADPH | cytosol | 1.2.1.11 | (HMPREF1082_RS22160 or WP_002564361.1) or (HMPREF1082_RS22160 or WP_002564361.1) | -
CHOLD: choline dehydrogenase | Choline + NAD+ => betaine aldehyde + H+ + NADH | cytosol | 1.1.1.-, 1.1.1.1 | WP_002565815.1 or WP_002592339.1 or WP_002590078.1 or HMPREF1082_RS27515 or WP_002589774.1 or HMPREF1082_RS07560 or HMPREF1082_RS04665 | -
CREADNH: Creatine amidinohydrolase | creatine + H2O <=> Sarcosine + Urea | cytosol | - | HMPREF1082_RS04025 | -
GHMT2r: Glycine Hydroxymethyltransferase, Reversible | L-serine + 5,6,7,8-Tetrahydrofolate <=> Glycine + H2O + 5,10-Methylenetetrahydrofolate | cytosol | 2.1.2.1 | HMPREF1082_RS03805 or WP_002574061.1 or WP_002589623.1 or HMPREF1082_RS08495 | -
GCCa: glycine-cleavage complex | Glycine + H+ + Lipoylprotein => S-Aminomethyldihydrolipoylprotein + CO2 | cytosol | 1.4.4.2 | (HMPREF1082_RS08515 or HMPREF1082_RS27230 or HMPREF1082_RS10315) or (HMPREF1082_RS08510 or HMPREF1082_RS10310 or HMPREF1082_RS27235) | -
GCCb: glycine cleavage complex | S-Aminomethyldihydrolipoylprotein + 5,6,7,8-Tetrahydrofolate => Dihydrolipolprotein + 5,10-Methylenetetrahydrofolate + Ammonium | cytosol | 2.1.2.10 | ((HMPREF1082_RS08500 or HMPREF1082_RS27245) and (HMPREF1082_RS08505 or HMPREF1082_RS27240)) or (HMPREF1082_RS10665 or WP_002590443.1) | -
GCCc: glycine-cleavage complex | Dihydrolipolprotein + NAD+ => H+ + Lipoylprotein + NADH | cytosol | 1.8.1.4 | (HMPREF1082_RS27220 or HMPREF1082_RS03680 or HMPREF1082_RS16590 or HMPREF1082_RS08520) or (unknown gene and (HMPREF1082_RS08505 or HMPREF1082_RS27240)) or ((HMPREF1082_RS08515 or HMPREF1082_RS10315 or HMPREF1082_RS27230) and (HMPREF1082_RS27240 or HMPREF1082_RS08505) and (HMPREF1082_RS08510 or HMPREF1082_RS10310 or HMPREF1082_RS27235)) | -
THRAr: Threonine Aldolase | L-threonine <=> Acetaldehyde + Glycine | cytosol | 4.1.2.5 | HMPREF1082_RS01400 or HMPREF1082_RS14265 or HMPREF1082_RS09150 | -
GLYD: glycerate dehydrogenase | H+ + 3-hydroxypyruvate + NADH <=> D-glycerate + NAD+ | cytosol | 1.1.1.29 | HMPREF1082_RS04635 or HMPREF1082_RS04635 or (WP_002567955.1 or WP_002576711.1 or WP_038269979.1) or HMPREF1082_RS04635 | -
GLYDy: Glycerate dehydrogenase (NADP) | H+ + 3-hydroxypyruvate + NADPH <=> D-glycerate + NADP+ | cytosol | 1.1.1.79, 1.1.1.81 | HMPREF1082_RS04635 or HMPREF1082_RS04635 | -
HSDx: homoserine dehydrogenase (NADH) | L-homoserine + NAD+ <=> L-Aspartate 4-semialdehyde + H+ + NADH | cytosol | 1.1.1.3 | (HMPREF1082_RS23975 or HMPREF1082_RS16450 or WP_002576314.1) or (HMPREF1082_RS23975 or HMPREF1082_RS16450 or WP_002576314.1) | -
HSDy: homoserine dehydrogenase (NADPH) | L-homoserine + NADP+ <=> L-Aspartate 4-semialdehyde + H+ + NADPH | cytosol | 1.1.1.3 | (WP_002576314.1 or HMPREF1082_RS16450 or HMPREF1082_RS23975) or (WP_002576314.1 or HMPREF1082_RS23975 or HMPREF1082_RS16450) | -
PGCDr: 3-Phospho-D-glycerateNAD+ 2-oxidoreductase | 3-Phospho-D-glycerate + NAD+ <=> 3-phosphonatooxypyruvate(3-) + H+ + NADH | cytosol | 1.1.1.95 | HMPREF1082_RS04455 or HMPREF1082_RS27310 or HMPREF1082_RS18490 or WP_002590308.1 or HMPREF1082_RS26200 or HMPREF1082_RS03895 or HMPREF1082_RS03260 or HMPREF1082_RS18285 or HMPREF1082_RS09925 or WP_002589695.1 or WP_002589565.1 | -
PSERT: Phosphoserine Transaminase | 3-phosphonatooxypyruvate(3-) + L-glutamate => 2-Oxoglutarate + O-Phospho-L-serine | cytosol | 2.6.1.52 | HMPREF1082_RS03255 | -
SERD_D: d_Serine deaminase | D-serine => Ammonium + Pyruvate | cytosol | 4.3.1.18 | HMPREF1082_RS10445 or WP_002590405.1 | -
THRS: Threonine Synthase | H2O + O-phosphonato-L-homoserine(2-) => phosphate + L-threonine | cytosol | 4.2.3.1 | WP_002592230.1 or HMPREF1082_RS25295 | -
THRD: L-threonine dehydrogenase | NAD+ + L-threonine => L-2-amino-3-oxobutanoic acid + H+ + NADH | cytosol | 1.1.1.103 | HMPREF1082_RS28160 or HMPREF1082_RS28160 | -
THRD_L: L-Threonine Deaminase | L-threonine => 2-Oxobutanoate + Ammonium | cytosol | 4.3.1.19 | HMPREF1082_RS21860 | -